L-histidine biosynthesis in an organism or community that the file does not name
Subsystem of GCA_002959915.1 (dienerlab/2026_strain_course), a genome-scale metabolic model of an organism or community that the file does not name. It holds 11 reactions and 10 genes.

1. 1-(5-phospho-D-ribosyl)-ATP:diphosphate phospho-alpha-D-ribosyl-transferase, EC 2.4.2.17
   ATP + PRPP -> PPi + H+ + Phosphoribosyl-ATP  (cytosol)
   Genes: PPDE01000005_1_128
   KEGG R01071; MetaNetX MNXR96132

2. Phosphoribosyl-ATP pyrophosphohydrolase, EC 3.6.1.31
   H2O + Phosphoribosyl-ATP -> PPi + 2 H+ + Phosphoribosyl-AMP  (cytosol)
   KEGG R04035; MetaNetX MNXR103155

3. 1-(5-phospho-D-ribosyl)-AMP 1,6-hydrolase, EC 3.5.4.19
   H2O + Phosphoribosyl-AMP <-> phosphoribosylformiminoaicar-phosphate  (cytosol)
   KEGG R04037; MetaNetX MNXR103154

4. N-(5'-Phospho-D-ribosylformimino)-5-amino-1- (5''-phospho-D-ribosyl)-4-imidazolecarboxamide ketol-isomerase, EC 5.3.1.16
   H+ + phosphoribosylformiminoaicar-phosphate <-> phosphoribulosylformimino-AICAR-phosphate  (cytosol)
   Genes: PPDE01000003_1_177 or PPDE01000005_1_131
   KEGG R04640; MetaNetX MNXR103169

5. Imidazole-glycerol-3-phosphate synthase, EC 4.3.2.10
   2 H+ + L-Glutamate + D-erythro-imidazol-glycerol-phosphate + AICAR <-> L-Glutamine + phosphoribulosylformimino-AICAR-phosphate  (cytosol)
   Genes: PPDE01000005_1_132 and PPDE01000005_1_136
   KEGG R04558; MetaNetX MNXR100811

6. L-Histidinol-phosphate phosphohydrolase, EC 3.1.3.15
   H2O + L-histidinol-phosphate -> Phosphate + L-Histidinol  (cytosol)
   Genes: PPDE01000005_1_127 or PPDE01000008_1_43
   KEGG R03013; MetaNetX MNXR100642

7. L-Histidinol:NAD+ oxidoreductase, EC 1.1.1.23
   H2O + 2 NAD + L-Histidinol -> 3 H+ + 2 NADH + L-Histidine  (cytosol)
   Genes: PPDE01000005_1_129
   KEGG R01158; MetaNetX MNXR100587

8. L-Histidinol:NAD+ oxidoreductase, EC 1.1.1.23
   NAD + L-Histidinol <-> H+ + NADH + L-Histidinal  (cytosol)
   Genes: PPDE01000005_1_129
   KEGG R03012; MetaNetX MNXR107887

9. L-Histidinal:NAD+ oxidoreductase, EC 1.1.1.23
   H2O + NAD + L-Histidinal -> 2 H+ + NADH + L-Histidine  (cytosol)
   Genes: PPDE01000005_1_129
   KEGG R01163; MetaNetX MNXR106847

10. 5-Amino-2-oxopentanoate:2-oxoglutarate aminotransferase, EC 2.6.1.9
   2-Oxoglutarate + L-histidinol-phosphate <-> L-Glutamate + imidazole acetol-phosphate  (cytosol)
   Genes: PPDE01000005_1_135
   KEGG R03243; MetaNetX MNXR95852

11. D-erythro-1-(Imidazol-4-yl)glycerol 3-phosphate hydro-lyase, EC 4.2.1.19
   D-erythro-imidazol-glycerol-phosphate -> H2O + imidazole acetol-phosphate  (cytosol)
   Genes: PPDE01000005_1_130
   KEGG R03457; MetaNetX MNXR100813